One subsystem of S27_minglc_871_04-11-2021 (andreas-wagner-uzh/community-assembly-2022), a genome-scale metabolic model of an organism or community that the file does not name: 3 reactions.
The model file names no subsystems; reactions are grouped by the subsystem or pathway that their identifiers have in BiGG, VMH, KEGG or MetaCyc, so a group may be only a fragment of its pathway.

reaction | equation | compartment | EC | gene rule | PMID
pyruvate:thiamin diphosphate acetaldehydetransferase | Pyruvate + TPP -> CO2 + 2-Hydroxyethyl-ThPP | cytosol | - | - | -
alpha-D-Glucose 6-phosphate phosphohydrolase | H2O + 6-O-phosphonato-alpha-D-glucopyranose -> Phosphate + ALPHA-D-GLUCOSE | cytosol | - | - | -
D-Glyceraldehyde-3-phosphate:NAD+ oxidoreductase(phosphorylating) | NADH + H+ + 1,3-Bisphospho-D-glycerate -> NAD + Phosphate + Glyceraldehyde3-phosphate | cytosol | - | - | -

Subsystem: Glycolysis / Gluconeogenesis